Cysteine and methionine metabolism in Streptococcus vestibularis
Subsystem of 1343.0 (lanl/friendlyNets), a genome-scale metabolic model of Streptococcus vestibularis. It holds 21 reactions and 16 genes.
The model file names no subsystems; reactions are grouped by the subsystem or pathway that their identifiers have in BiGG, VMH, KEGG or MetaCyc, so a group may be only a fragment of its pathway.

1. acetyl-CoA:L-serine O-acetyltransferase, EC 2.3.1.30
   Acetyl-CoA + L-Serine -> CoA + O-Acetyl-L-serine  (cytosol)
   Genes: VED86567.1

2. O3-acetyl-L-serine:hydrogen-sulfide 2-amino-2-carboxyethyltransferase, EC 2.5.1.47, 2.5.1.65
   H2S + O-Acetyl-L-serine -> Acetate + L-Cysteine  (cytosol)
   Genes: VED86880.1

3. O-Acetyl-L-homoserine succinate-lyase (adding cysteine), EC 2.5.1.48
   L-Cysteine + O-Acetyl-L-homoserine <-> Acetate + H+ + Cystathionine  (cytosol)
   Genes: VED86854.1

4. RXN-721
   L-Cysteine + O-Acetyl-L-homoserine <-> (2R)-2-azaniumyl-4-{[(2R)-2-azaniumyl-2-carboxylatoethyl]sulfanyl}butanoate + Acetate + H+  (cytosol)
   Genes: VED86854.1

5. O-Succinyl-L-homoserine succinate-lyase (adding cysteine), EC 2.5.1.48, 4.2.99.9
   L-Cysteine + O-Succinyl-L-homoserine <-> Succinate + H+ + (2R)-2-azaniumyl-4-{[(2R)-2-azaniumyl-2-carboxylatoethyl]sulfanyl}butanoate  (cytosol)
   Genes: VED86854.1 or VED87986.1

6. L-Cysteine:2-oxoglutarate aminotransferase, EC 2.6.1.1, 2.6.1.3
   2-Oxoglutarate + L-Cysteine <-> Mercaptopyruvate + L-Glutamate  (cytosol)
   Genes: VED88925.1 or VED87728.1

7. 2-keto-4-methylthiobutyrate transamination, EC 2.6.1.5, 2.6.1.57
   4-methylthio 2-oxobutyrate + L-Glutamate <-> 2-Oxoglutarate + L-Methionine  (cytosol)
   Genes: VED87091.1

8. 5-Methyltetrahydropteroyltri-L-glutamate:L-homocysteine S-methyltransferase, EC 2.1.1.14
   Homocysteine + 5-Methyltetrahydropteroyltri-L-glutamate <-> L-Methionine + Tetrahydropteroyltri-L-glutamate  (cytosol)
   Genes: VED87873.1 or VED87684.1 or VED89838.1

9. ATP:L-methionine S-adenosyltransferase, EC 2.5.1.6
   H2O + ATP + L-Methionine -> Phosphate + PPi + S-Adenosyl-L-methionine + H+  (cytosol)
   Genes: VED88235.1

10. S-Adenosyl-L-methionine:L-homocysteine S-methyltransferase, EC 2.1.1.10
   S-Adenosyl-L-methionine + Homocysteine -> L-Methionine + S-Adenosyl-homocysteine + H+  (cytosol)
   Genes: VED87308.1

11. S-Adenosyl-L-homocysteine homocysteinylribohydrolase, EC 3.2.2.9
   H2O + S-Adenosyl-homocysteine <-> Adenine + S-Ribosylhomocysteine  (cytosol)
   Genes: VED87271.1

12. Methylthioadenosine methylthioribohydrolase, EC 3.2.2.16, 3.2.2.9
   5-Methylthioadenosine + H2O <-> Adenine + 5-Methylthio-D-ribose  (cytosol)
   Genes: VED87271.1 and VED87271.1

13. S-Adenosyl-L-homocysteine hydrolase, EC 3.3.1.1
   H2O + S-Adenosyl-homocysteine -> Homocysteine + Adenosine  (cytosol)

14. 5-Methyltetrahydrofolate:L-homocysteine S-methyltransferase, EC 2.1.1.13
   Homocysteine + 5-Methyltetrahydrofolate -> L-Methionine + Tetrahydrofolate  (cytosol)

15. L-methionine:oxidized-thioredoxin S-oxidoreductase, EC 1.8.4.13, 1.8.4.14
   H2O + L-Methionine + trdox <-> L-Methionine S-oxide + trdrd  (cytosol)
   Genes: VED88622.1 or VED88242.1

16. O-acetyl-L-homoserine acetate-lyase (L-homocysteine forming)
   O-Acetyl-L-homoserine + H2S2O3 + trdrd -> Acetate + H+ + Sulfite + Homocysteine + trdox  (cytosol)
   Genes: VED87986.1

17. Succinyl-CoA:L-homoserine O-succinyltransferase, EC 2.3.1.46
   Succinyl-CoA + L-Homoserine -> CoA + O-Succinyl-L-homoserine  (cytosol)
   Genes: VED88343.1

18. O4-succinyl-L-homoserine:hydrogen sulfide S-(3-amino-3-carboxypropyl)transferase, EC 2.5.1.-, 2.5.1.48
   O-Succinyl-L-homoserine + H2S -> Succinate + Homocysteine  (cytosol)
   Genes: VED86854.1 or VED87986.1

19. O-Succinyl-L-homoserine succinate-lyase (deaminating; 2-oxobutanoate-forming), EC 2.5.1.48, 4.3.1.-
   H2O + O-Succinyl-L-homoserine -> NH3 + Succinate + H+ + 2-Oxobutyrate  (cytosol)
   Genes: VED86854.1

20. Acetyl-CoA:L-homoserine O-acetyltransferase, EC 2.3.1.31
   Acetyl-CoA + L-Homoserine -> CoA + O-Acetyl-L-homoserine  (cytosol)

21. O-acetyl-L-homoserine:hydrogen sulfide S-(3-amino-3-carboxypropyl)transferase, EC 2.5.1.49, 4.2.99.10
   H2S + O-Acetyl-L-homoserine -> Acetate + Homocysteine  (cytosol)
   Genes: VED87986.1